One subsystem of Streptococcus gordonii str. Challis substr. CH1 (cgj-tang/MAMBO_MCMC_run), a genome-scale metabolic model of Streptococcus gordonii str. Challis substr. CH1: 65 reactions and 22 genes.
The model file names no subsystems; reactions are grouped by the subsystem or pathway that their identifiers have in BiGG, VMH, KEGG or MetaCyc, so a group may be only a fragment of its pathway.

1. 3-hydroxyacyl-[acyl-carrier-protein] dehydratase (n-C12:1), EC 4.2.1.59
   (R)-3-hydroxy-cis-dodec-5-enoyl-[acyl-carrier protein] => H2O + trans-3-cis-5-dodecenoyl-[acyl-carrier protein]  (cytosol)

2. enoyl-[acyl-carrier-protein] reductase (NADH) (n-C12:1), EC 1.3.1.9
   H+ + NADH + trans-3-cis-5-dodecenoyl-[acyl-carrier protein] => cis-dodec-5-enoyl-[acyl-carrier protein] (n-C12:1) + NAD+  (cytosol)

3. 3-oxoacyl-[acyl-carrier-protein] synthase (n-C14:1), EC 2.3.1.41
   cis-dodec-5-enoyl-[acyl-carrier protein] (n-C12:1) + H+ + Malonyl-[acyl-carrier protein] => 3-oxo-cis-myristol-7-eoyl-[acyl-carrier protein] + acyl carrier protein + CO2  (cytosol)

4. acyl-[acyl-carrier-protein] synthetase  (n-C18:0), EC 6.2.1.20
   acyl carrier protein + ATP + octadecanoate (n-C18:0) => AMP + Octadecanoyl-ACP (n-C18:0ACP) + Diphosphate  (cytosol)

5. acyl-[acyl-carrier-protein] synthetase  (n-C12:0), EC 6.2.1.20
   acyl carrier protein + ATP + laurate => AMP + Dodecanoyl-ACP (n-C12:0ACP) + Diphosphate  (cytosol)

6. 3-oxoacyl-[acyl-carrier-protein] synthase (n-C14:0), EC 2.3.1.41
   Dodecanoyl-ACP (n-C12:0ACP) + H+ + Malonyl-[acyl-carrier protein] => 3-Oxotetradecanoyl-[acyl-carrier protein] + acyl carrier protein + CO2  (cytosol)
   Genes: g.1638.peg.104 [g15] and g.1638.peg.796 [g16]

7. 3-oxoacyl-[acyl-carrier-protein] reductase (n-C14:0), EC 1.1.1.100
   3-Oxotetradecanoyl-[acyl-carrier protein] + H+ + NADPH <=> (R)-3-Hydroxytetradecanoyl-[acyl-carrier protein] + NADP+  (cytosol)
   Genes: g.1638.peg.279 [g13] or g.1638.peg.490 [g14]

8. 3-hydroxyacyl-[acyl-carrier-protein] dehydratase (n-C14:0), EC 4.2.1.59
   (R)-3-Hydroxytetradecanoyl-[acyl-carrier protein] => H2O + trans-Tetradec-2-enoyl-[acyl-carrier protein]  (cytosol)

9. enoyl-[acyl-carrier-protein] reductase (NADH) (n-C14:0), EC 1.3.1.9
   H+ + NADH + trans-Tetradec-2-enoyl-[acyl-carrier protein] => Myristoyl-ACP (n-C14:0ACP) + NAD+  (cytosol)

10. 3-oxoacyl-[acyl-carrier-protein] synthase (n-C16:0), EC 2.3.1.41
   H+ + Malonyl-[acyl-carrier protein] + Myristoyl-ACP (n-C14:0ACP) => 3-Oxohexadecanoyl-[acyl-carrier protein] + acyl carrier protein + CO2  (cytosol)
   Genes: g.1638.peg.104 [g15] and g.1638.peg.796 [g16]

11. 3-oxoacyl-[acyl-carrier-protein] reductase (n-C16:0), EC 1.1.1.100
   3-Oxohexadecanoyl-[acyl-carrier protein] + H+ + NADPH <=> R-3-hydroxypalmitoyl-[acyl-carrier protein] + NADP+  (cytosol)
   Genes: g.1638.peg.279 [g13] or g.1638.peg.490 [g14]

12. 3-hydroxyacyl-[acyl-carrier-protein] dehydratase (n-C16:0), EC 4.2.1.59
   R-3-hydroxypalmitoyl-[acyl-carrier protein] => H2O + trans-Hexadec-2-enoyl-[acyl-carrier protein]  (cytosol)

13. enoyl-[acyl-carrier-protein] reductase (NADH) (n-C16:0), EC 1.3.1.9
   H+ + NADH + trans-Hexadec-2-enoyl-[acyl-carrier protein] => NAD+ + Palmitoyl-ACP (n-C16:0ACP)  (cytosol)

14. 3-oxoacyl-[acyl-carrier-protein] synthase (n-C18:0), EC 2.3.1.41
   H+ + Malonyl-[acyl-carrier protein] + Palmitoyl-ACP (n-C16:0ACP) => 3-Oxooctadecanoyl-[acyl-carrier protein] + acyl carrier protein + CO2  (cytosol)
   Genes: g.1638.peg.796 [g16] and g.1638.peg.104 [g15]

15. 3-oxoacyl-[acyl-carrier-protein] reductase (n-C18:0), EC 1.1.1.100
   3-Oxooctadecanoyl-[acyl-carrier protein] + H+ + NADPH <=> (R)-3-Hydroxyoctadecanoyl-[acyl-carrier protein] + NADP+  (cytosol)
   Genes: g.1638.peg.490 [g14] or g.1638.peg.279 [g13]

16. 3-hydroxyacyl-[acyl-carrier-protein] dehydratase (n-C18:0), EC 4.2.1.59
   (R)-3-Hydroxyoctadecanoyl-[acyl-carrier protein] => H2O + trans-octadec-2-enoyl-[acyl-carrier protein]  (cytosol)

17. enoyl-[acyl-carrier-protein] reductase (NADH) (n-C18:0), EC 1.3.1.9
   H+ + NADH + trans-octadec-2-enoyl-[acyl-carrier protein] => NAD+ + Octadecanoyl-ACP (n-C18:0ACP)  (cytosol)

18. 3-hydroxyacyl-[acyl-carrier-protein] dehydratase (n-C14:1), EC 4.2.1.59
   (R)-3-hydroxy-cis-myristol-7-eoyl-[acyl-carrier protein] => H2O + trans-3-cis-7-myristoleoyl-[acyl-carrier protein]  (cytosol)

19. enoyl-[acyl-carrier-protein] reductase (NADH) (n-C14:1), EC 1.3.1.9
   H+ + NADH + trans-3-cis-7-myristoleoyl-[acyl-carrier protein] => NAD+ + cis-tetradec-7-enoyl-[acyl-carrier protein] (n-C14:1)  (cytosol)

20. 3-oxoacyl-[acyl-carrier-protein] synthase (n-C16:1), EC 2.3.1.41
   H+ + Malonyl-[acyl-carrier protein] + cis-tetradec-7-enoyl-[acyl-carrier protein] (n-C14:1) => 3-oxo-cis-palm-9-eoyl-[acyl-carrier protein] + acyl carrier protein + CO2  (cytosol)

21. 3-hydroxyacyl-[acyl-carrier-protein] dehydratase (n-C16:1), EC 4.2.1.59
   (R)-3-hydroxy-cis-palm-9-eoyl-[acyl-carrier protein] => H2O + trans-3-cis-9-palmitoleoyl-[acyl-carrier protein]  (cytosol)

22. enoyl-[acyl-carrier-protein] reductase (NADH) (n-C16:1), EC 1.3.1.9
   H+ + NADH + trans-3-cis-9-palmitoleoyl-[acyl-carrier protein] => cis-hexadec-9-enoyl-[acyl-carrier protein] (n-C16:1) + NAD+  (cytosol)

23. 3-oxoacyl-[acyl-carrier-protein] synthase (n-C18:1), EC 2.3.1.41
   H+ + cis-hexadec-9-enoyl-[acyl-carrier protein] (n-C16:1) + Malonyl-[acyl-carrier protein] => 3-oxo-cis-vacc-11-enoyl-[acyl-carrier protein] + acyl carrier protein + CO2  (cytosol)

24. 3-hydroxyacyl-[acyl-carrier-protein] dehydratase (n-C18:1), EC 4.2.1.59
   (R)-3-hydroxy-cis-vacc-11-enoyl-[acyl-carrier protein] => H2O + trans-3-cis-11-vacceoyl-[acyl-carrier protein]  (cytosol)

25. enoyl-[acyl-carrier-protein] reductase (NADH) (n-C18:1), EC 1.3.1.9
   H+ + NADH + trans-3-cis-11-vacceoyl-[acyl-carrier protein] => NAD+ + cis-octadec-11-enoyl-[acyl-carrier protein] (n-C18:1)  (cytosol)

26. 3-oxoacyl-[acyl-carrier-protein] reductase (n-C4:0), EC 1.1.1.100
   Acetoacetyl-ACP + H+ + NADPH <=> (3R)-3-Hydroxyacyl-[acyl-carrier protein] + NADP+  (cytosol)
   Genes: g.1638.peg.490 [g14] or g.1638.peg.279 [g13]

27. 3-hydroxyacyl-[acyl-carrier-protein] dehydratase (n-C4:0), EC 4.2.1.59
   (3R)-3-Hydroxyacyl-[acyl-carrier protein] => But-2-enoyl-[acyl-carrier protein] + H2O  (cytosol)

28. enoyl-[acyl-carrier-protein] reductase (NADH) (n-C4:0), EC 1.3.1.9
   But-2-enoyl-[acyl-carrier protein] + H+ + NADH => Butyryl-ACP (n-C4:0ACP) + NAD+  (cytosol)

29. 3-oxoacyl-[acyl-carrier-protein] synthase (n-C6:0), EC 2.3.1.41
   Butyryl-ACP (n-C4:0ACP) + H+ + Malonyl-[acyl-carrier protein] => 3-Oxohexanoyl-[acyl-carrier protein] + acyl carrier protein + CO2  (cytosol)
   Genes: g.1638.peg.796 [g16] and g.1638.peg.104 [g15]

30. 3-oxoacyl-[acyl-carrier-protein] reductase (n-C6:0), EC 1.1.1.100
   3-Oxohexanoyl-[acyl-carrier protein] + H+ + NADPH <=> (R)-3-Hydroxyhexanoyl-[acyl-carrier protein] + NADP+  (cytosol)
   Genes: g.1638.peg.490 [g14] or g.1638.peg.279 [g13]

31. 3-hydroxyacyl-[acyl-carrier-protein] dehydratase (n-C6:0), EC 4.2.1.59
   (R)-3-Hydroxyhexanoyl-[acyl-carrier protein] => H2O + trans-Hex-2-enoyl-[acyl-carrier protein]  (cytosol)

32. enoyl-[acyl-carrier-protein] reductase (NADH) (n-C6:0), EC 1.3.1.9
   H+ + NADH + trans-Hex-2-enoyl-[acyl-carrier protein] => Hexanoyl-ACP (n-C6:0ACP) + NAD+  (cytosol)

33. 3-oxoacyl-[acyl-carrier-protein] synthase (n-C8:0), EC 2.3.1.41
   H+ + Hexanoyl-ACP (n-C6:0ACP) + Malonyl-[acyl-carrier protein] => 3-Oxooctanoyl-[acyl-carrier protein] + acyl carrier protein + CO2  (cytosol)
   Genes: g.1638.peg.796 [g16] and g.1638.peg.104 [g15]

34. 3-oxoacyl-[acyl-carrier-protein] reductase (n-C8:0), EC 1.1.1.100
   3-Oxooctanoyl-[acyl-carrier protein] + H+ + NADPH <=> (R)-3-Hydroxyoctanoyl-[acyl-carrier protein] + NADP+  (cytosol)
   Genes: g.1638.peg.490 [g14] or g.1638.peg.279 [g13]

35. 3-hydroxyacyl-[acyl-carrier-protein] dehydratase (n-C8:0), EC 4.2.1.59
   (R)-3-Hydroxyoctanoyl-[acyl-carrier protein] => H2O + trans-Oct-2-enoyl-[acyl-carrier protein]  (cytosol)

36. enoyl-[acyl-carrier-protein] reductase (NADH) (n-C8:0), EC 1.3.1.9
   H+ + NADH + trans-Oct-2-enoyl-[acyl-carrier protein] => NAD+ + Octanoyl-ACP (n-C8:0ACP)  (cytosol)

37. 3-oxoacyl-[acyl-carrier-protein] synthase (n-C10:0), EC 2.3.1.41
   H+ + Malonyl-[acyl-carrier protein] + Octanoyl-ACP (n-C8:0ACP) => 3-Oxodecanoyl-[acyl-carrier protein] + acyl carrier protein + CO2  (cytosol)
   Genes: g.1638.peg.104 [g15] and g.1638.peg.796 [g16]

38. 3-oxoacyl-[acyl-carrier-protein] reductase (n-C10:0), EC 1.1.1.100
   3-Oxodecanoyl-[acyl-carrier protein] + H+ + NADPH <=> (R)-3-Hydroxydecanoyl-[acyl-carrier protein] + NADP+  (cytosol)
   Genes: g.1638.peg.279 [g13] or g.1638.peg.490 [g14]

39. 3-hydroxyacyl-[acyl-carrier-protein] dehydratase (n-C10:0), EC 4.2.1.59
   (R)-3-Hydroxydecanoyl-[acyl-carrier protein] => H2O + trans-Dec-2-enoyl-[acyl-carrier protein]  (cytosol)

40. enoyl-[acyl-carrier-protein] reductase (NADH) (n-C10:0), EC 1.3.1.9
   H+ + NADH + trans-Dec-2-enoyl-[acyl-carrier protein] => Decanoyl-ACP (n-C10:0ACP) + NAD+  (cytosol)

41. 3-oxoacyl-[acyl-carrier-protein] synthase (n-C12:0), EC 2.3.1.41
   Decanoyl-ACP (n-C10:0ACP) + H+ + Malonyl-[acyl-carrier protein] => 3-Oxododecanoyl-[acyl-carrier protein] + acyl carrier protein + CO2  (cytosol)
   Genes: g.1638.peg.104 [g15] and g.1638.peg.796 [g16]

42. 3-oxoacyl-[acyl-carrier-protein] reductase (n-C12:0), EC 1.1.1.100
   3-Oxododecanoyl-[acyl-carrier protein] + H+ + NADPH <=> (R)-3-Hydroxydodecanoyl-[acyl-carrier protein] + NADP+  (cytosol)
   Genes: g.1638.peg.279 [g13] or g.1638.peg.490 [g14]

43. 3-hydroxyacyl-[acyl-carrier-protein] dehydratase (n-C12:0), EC 4.2.1.59
   (R)-3-Hydroxydodecanoyl-[acyl-carrier protein] => H2O + trans-Dodec-2-enoyl-[acyl-carrier protein]  (cytosol)

44. enoyl-[acyl-carrier-protein] reductase (NADH) (n-C12:0), EC 1.3.1.9
   H+ + NADH + trans-Dodec-2-enoyl-[acyl-carrier protein] => Dodecanoyl-ACP (n-C12:0ACP) + NAD+  (cytosol)

45. 3-oxoacyl-[acyl-carrier-protein] synthase (n-C12:1), EC 2.3.1.41
   cis-dec-3-enoyl-[acyl-carrier protein] (n-C10:1) + H+ + Malonyl-[acyl-carrier protein] => 3-oxo-cis-dodec-5-enoyl-[acyl-carrier protein] + acyl carrier protein + CO2  (cytosol)

46. Ethanolamine ammonia-lyase, EC 4.3.1.7
   etha => acetaldehyde + Ammonium  (cytosol)
   Genes: g.1638.peg.1729 [g222]

47. glucosamine-1-phosphate N-acetyltransferase, EC 2.3.1.157
   Acetyl-CoA + D-Glucosamine 1-phosphate => N-Acetyl-D-glucosamine 1-phosphate + CoA + H+  (cytosol)
   Genes: 467705.8.peg.1427 [g248]

48. UDP-N-acetylglucosamine diphosphorylase, EC 2.7.7.23
   N-Acetyl-D-glucosamine 1-phosphate + H+ + UTP => Diphosphate + UDP-N-acetyl-alpha-D-glucosamine(2-)  (cytosol)
   Genes: 467705.8.peg.1427 [g248]

49. UDP-N-acetylglucosamine:undecaprenylphosphate N-acetylglucosamine -1-phosphate transferase, EC 2.7.8.33
   UDP-N-acetyl-alpha-D-glucosamine(2-) + Undecaprenyl phosphate => UMP + Undecaprenyl diphospho N-acetyl-glucosamine  (cytosol)
   Genes: g.1638.peg.834 [g31]

50. UDP-N-acetylglucosamine 2-epimerase, EC 5.1.3.14
   UDP-N-acetyl-alpha-D-glucosamine(2-) <=> UDP-N-acetyl-D-mannosamine  (cytosol)
   Genes: Unknown [g10]

51. UDP-N-acetylglucosamine-N-acetylmuramyl-(pentapeptide)pyrophosphoryl-undecaprenol N-acetylglucosamine transferase, EC 2.4.1.227
   UDP-N-acetyl-alpha-D-glucosamine(2-) + Undecaprenyl-diphospho-N-acetylmuramoyl-L-alanyl-D-glutamyl-meso-2,6-diaminopimeloyl-D-alanyl-D-alanine => H+ + Undecaprenyl-diphospho-N-acetylmuramoyl-(N-acetylglucosamine)-L-ala-D-glu-meso-2,6-diaminopimeloyl-D-ala-D-ala + UDP  (cytosol)
   Genes: g.1638.peg.1807 [g500]

52. glucose-1-phosphate thymidylyltransferase, EC 2.7.7.24
   dTTP + D-Glucose 1-phosphate + H+ => dTDP-glucose(2-) + Diphosphate  (cytosol)
   Genes: g.1638.peg.2027 [g249]

53. dTDPglucose 4,6-dehydratase, EC 4.2.1.46
   dTDP-glucose(2-) => dTDP-4-dehydro-6-deoxy-alpha-D-glucose(2-) + H2O  (cytosol)
   Genes: g.1638.peg.1970 [g263] or g.1638.peg.2031 [g262]

54. dTDP-4-dehydrorhamnose 3,5-epimerase, EC 5.1.3.13
   dTDP-4-dehydro-6-deoxy-alpha-D-glucose(2-) => dTDP-4-dehydro-6-deoxy-L-mannose(2-)  (cytosol)
   Genes: g.1638.peg.2019 [g465]

55. glutamine-fructose-6-phosphate transaminase, EC 2.6.1.16
   D-Fructose 6-phosphate + L-glutamine => D-Glucosamine 6-phosphate + L-glutamate(1-)  (cytosol)
   Genes: 467705.8.peg.1701 [g269]

56. phosphoglucosamine mutase, EC 5.4.2.10
   D-Glucosamine 1-phosphate <=> D-Glucosamine 6-phosphate  (cytosol)
   Genes: 467705.8.peg.856 [g408]

57. glutamate racemase, EC 5.1.1.3
   D-Glutamate <=> L-glutamate(1-)  (cytosol)
   Genes: 467705.8.peg.1627 [g285]

58. myo-inositol 1-phosphatase, EC 3.1.3.25
   H2O + 1D-myo-inositol 1-phosphate(2-) => myo-inositol + phosphate  (cytosol)
   Genes: g.1638.peg.565 [g370]

59. UDP-N-acetylenolpyruvoylglucosamine reductase, EC 1.1.1.158
   H+ + NADPH + UDP-N-acetyl-3-O-(1-carboxyvinyl)-D-glucosamine => NADP+ + UDP-N-acetylmuramate  (cytosol)
   Genes: g.1638.peg.1940 [g503]

60. UDP-N-acetylmuramoyl-L-alanine synthetase, EC 6.3.2.8
   L-alanine + ATP + UDP-N-acetylmuramate => ADP + H+ + phosphate + UDP-N-acetylmuramoyl-L-alanine  (cytosol)
   Genes: g.1638.peg.1813 [g502]

61. UDP-N-acetylmuramoyl-L-alanyl-D-glutamate synthetase, EC 6.3.2.9
   ATP + D-Glutamate + UDP-N-acetylmuramoyl-L-alanine => ADP + H+ + phosphate + UDP-N-acetylmuramoyl-L-alanyl-D-glutamate  (cytosol)
   Genes: g.1638.peg.1596 [g501]

62. UDP-N-acetylmuramoyl-L-alanyl-D-glutamyl-meso-2,6-diaminopimelate synthetase, EC 6.3.2.13
   meso-2,6-Diaminoheptanedioate + ATP + UDP-N-acetylmuramoyl-L-alanyl-D-glutamate => ADP + H+ + phosphate + UDP-N-acetylmuramoyl-L-alanyl-D-gamma-glutamyl-meso-2,6-diaminopimelate  (cytosol)
   Genes: Unknown [g10]

63. UDP-N-acetylmuramoyl-L-alanyl-D-glutamyl-meso-2,6-diaminopimeloyl-D-alanyl-D-alanine synthetase, EC 6.3.2.15
   D-Alanyl-D-alanine + ATP + UDP-N-acetylmuramoyl-L-alanyl-D-gamma-glutamyl-meso-2,6-diaminopimelate => ADP + H+ + phosphate + UDP-N-acetylmuramoyl-L-alanyl-D-glutamyl-meso-2,6-diaminopimeloyl-D-alanyl-D-alanine  (cytosol)
   Genes: Unknown [g10]

64. phospho-N-acetylmuramoyl-pentapeptide-transferase (meso-2,6-diaminopimelate), EC 2.7.8.13
   Undecaprenyl phosphate + UDP-N-acetylmuramoyl-L-alanyl-D-glutamyl-meso-2,6-diaminopimeloyl-D-alanyl-D-alanine => Undecaprenyl-diphospho-N-acetylmuramoyl-L-alanyl-D-glutamyl-meso-2,6-diaminopimeloyl-D-alanyl-D-alanine + UMP  (cytosol)
   Genes: g.1638.peg.1949 [g147]

65. undecaprenyl-diphosphatase, EC 3.6.1.27
   H2O + Undecaprenyl diphosphate => H+ + phosphate + Undecaprenyl phosphate  (cytosol)
   Genes: g.1638.peg.847 [g217]

Subsystem: Cell Envelope Biosynthesis